Teichoic and lipoteichoic acids biosynthesis|Methicillin resistance in Staphylococci|Teichuronic acid biosynthesis in an organism or community that the file does not name
Subsystem of AAA278O22Balanced (celawson87/reverseEcology), a genome-scale metabolic model of an organism or community that the file does not name. It holds 10 reactions and 2 genes.

1. myristoyl-lipoteichoic acid synthesis (n=24), linked, N-acetylglucosamine substituted (rxn10308), EC 2.7.8.-
   Myristoyllipoteichoic acid (n=24), linked, unsubstituted + 24 UDP-N-acetylglucosamine ⇌ 24 UDP + Myristoyllipoteichoic acid (n=24), linked, N-acetyl-D-glucosamine  (cytoplasm)
   Genes: kb|g.236177.CDS.293 or kb|g.236177.CDS.115

2. anteisoheptadecanoyl-lipoteichoic acid synthesis (n=24), linked, N-acetylglucosamine substituted (rxn10311), EC 2.7.8.-
   24 UDP-N-acetylglucosamine + Anteisoheptadecanoyllipoteichoic acid (n=24), linked, unsubstituted ⇌ 24 UDP + Anteisoheptadecanoyllipoteichoic acid (n=24), linked, N-acetyl-D-glucosamine  (cytoplasm)
   Genes: kb|g.236177.CDS.293 or kb|g.236177.CDS.115

3. isohexadecanoyl-lipoteichoic acid synthesis (n=24), linked, N-acetylglucosamine substituted (rxn10315), EC 2.7.8.-
   24 UDP-N-acetylglucosamine + Isohexadecanoyllipoteichoic acid (n=24), linked, unsubstituted ⇌ 24 UDP + Isohexadecanoyllipoteichoic acid (n=24), linked, N-acetyl-D-glucosamine  (cytoplasm)
   Genes: kb|g.236177.CDS.293 or kb|g.236177.CDS.115

4. stearoyl-lipoteichoic acid synthesis (n=24), linked, N-acetylglucosamine substituted (rxn10309), EC 2.7.8.-
   24 UDP-N-acetylglucosamine + Stearoyllipoteichoic acid (n=24), linked, unsubstituted ⇌ 24 UDP + Stearoyllipoteichoic acid (n=24), linked, N-acetyl-D-glucosamine  (cytoplasm)
   Genes: kb|g.236177.CDS.293 or kb|g.236177.CDS.115

5. palmitoyl-lipoteichoic acid synthesis (n=24), linked, N-acetylglucosamine substituted (rxn10307), EC 2.7.8.-
   24 UDP-N-acetylglucosamine + Palmitoyllipoteichoic acid (n=24), linked, unsubstituted ⇌ 24 UDP + Palmitoyllipoteichoic acid (n=24), linked, N-acetyl-D-glucosamine  (cytoplasm)
   Genes: kb|g.236177.CDS.293 or kb|g.236177.CDS.115

6. isotetradecanoyl-lipoteichoic acid synthesis (n=24), linked, N-acetylglucosamine substituted (rxn10312), EC 2.7.8.-
   24 UDP-N-acetylglucosamine + Isotetradecanoyllipoteichoic acid (n=24), linked, unsubstituted ⇌ 24 UDP + Isotetradecanoyllipoteichoic acid (n=24), linked, N-acetyl-D-glucosamine  (cytoplasm)
   Genes: kb|g.236177.CDS.293 or kb|g.236177.CDS.115

7. isoheptadecanoyl-lipoteichoic acid synthesis (n=24), linked, N-acetylglucosamine substituted (rxn10310), EC 2.7.8.-
   24 UDP-N-acetylglucosamine + Isoheptadecanoyllipoteichoic acid (n=24), linked, unsubstituted ⇌ 24 UDP + Isoheptadecanoyllipoteichoic acid (n=24), linked, N-acetyl-D-glucosamine  (cytoplasm)
   Genes: kb|g.236177.CDS.293 or kb|g.236177.CDS.115

8. anteisopentadecanoyl-lipoteichoic acid synthesis (n=24), linked, N-acetylglucosamine substituted (rxn10314), EC 2.7.8.-
   24 UDP-N-acetylglucosamine + Anteisopentadecanoyllipoteichoic acid (n=24), linked, unsubstituted ⇌ 24 UDP + Anteisopentadecanoyllipoteichoic acid (n=24), linked, N-acetyl-D-glucosamine  (cytoplasm)
   Genes: kb|g.236177.CDS.293 or kb|g.236177.CDS.115

9. UDP-N-acetylglucosamine:undecaprenylphosphate N-acetylglucosamine -1-phosphate transferase (rxn08040), EC 2.7.8.33
   UDP-N-acetylglucosamine + Undecaprenylphosphate ⇌ UMP + Undecaprenyl diphospho N-acetyl-glucosamine  (cytoplasm)
   Genes: kb|g.236177.CDS.293 or kb|g.236177.CDS.115

10. isopentadecanoyl-lipoteichoic acid synthesis (n=24), linked, N-acetylglucosamine substituted (rxn10313), EC 2.7.8.-
   24 UDP-N-acetylglucosamine + Isopentadecanoyllipoteichoic acid (n=24), linked, unsubstituted ⇌ 24 UDP + Isopentadecanoyllipoteichoic acid (n=24), linked, N-acetyl-D-glucosamine  (cytoplasm)
   Genes: kb|g.236177.CDS.293 or kb|g.236177.CDS.115